Cardiolipin Biosynthesis CL(i-13:0/a-15:0/22:0/23:0) (SMP0417169)

Organism: Mus musculus
Category: Metabolite Pathway / Metabolic

Description
Cardiolipin (CL) is an important component of the inner mitochondrial membrane where it constitutes about 20% of the total lipid composition. It is essential for the optimal function of numerous enzymes that are involved in mitochondrial energy metabolism (Wikipedia). Cardiolipin biosynthesis occurs mainly in the mitochondria, but there also exists an alternative synthesis route for CDP-diacylglycerol that takes place in the endoplasmic reticulum. This second route may supplement this pathway. All membrane-localized enzymes are coloured dark green in the image. First, dihydroxyacetone phosphate (or glycerone phosphate) from glycolysis is used by the cytosolic enzyme glycerol-3-phosphate dehydrogenase [NAD(+)] to synthesize sn-glycerol 3-phosphate. Second, the mitochondrial outer membrane enzyme glycerol-3-phosphate acyltransferase esterifies an acyl-group to the sn-1 position of sn-glycerol 3-phosphate to form 1-acyl-sn-glycerol 3-phosphate (lysophosphatidic acid or LPA). Third, the enzyme 1-acyl-sn-glycerol-3-phosphate acyltransferase converts LPA into phosphatidic acid (PA or 1,2-diacyl-sn-glycerol 3-phosphate) by esterifying an acyl-group to the sn-2 position of the glycerol backbone. PA is then transferred to the inner mitochondrial membrane to continue cardiolipin synthesis. Fourth, magnesium-dependent phosphatidate cytidylyltransferase catalyzes the conversion of PA into CDP-diacylglycerol. Fifth, CDP-diacylglycerol--glycerol-3-phosphate 3-phosphatidyltransferase synthesizes phosphatidylglycerophosphate (PGP). Sixth, phosphatidylglycerophosphatase and protein-tyrosine phosphatase dephosphorylates PGP to form phosphatidylglycerol (PG). Last, cardiolipin synthase catalyzes the synthesis of cardiolipin by transferring a phosphatidyl group from a second CDP-diacylglycerol to PG. It requires a divalent metal cation cofactor.

Reactions among these elements
1. Dihydroxyacetone phosphate + NADH => Glycerol 3-phosphate + NAD; enzyme: Glycerol-3-phosphate dehydrogenase [NAD(+)], cytoplasmic (Gpd1)
2. Isotridecanoyl-CoA + Glycerol 3-phosphate => Coenzyme A + LysoPA(i-13:0/0:0); enzyme: Glycerol-3-phosphate acyltransferase
3. LysoPA(i-13:0/0:0) + Anteisopentadecanoyl-CoA => PA(i-13:0/a-15:0) + Coenzyme A; enzyme: 1-Acyl-sn-glycerol-3-phosphate acyltransferase epsilon
4. Cytidine triphosphate + PA(i-13:0/a-15:0) => Pyrophosphate + CDP-DG(i-13:0/a-15:0); enzyme: Phosphatidate cytidylyltransferase 2
5. CDP-DG(i-13:0/a-15:0) + Glycerol 3-phosphate => PGP(i-13:0/a-15:0) + Cytidine monophosphate; enzyme: CDP-diacylglycerol--glycerol-3-phosphate 3-phosphatidyltransferase, mitochondrial

Proteins
Glycerol-3-phosphate dehydrogenase [NAD(+)], cytoplasmic (Gpd1, P13707); Glycerol-3-phosphate dehydrogenase [NAD(+)], cytoplasmic (Gpd1, Q5DTS5); 1-Acyl-sn-glycerol-3-phosphate acyltransferase epsilon (Agpat5, Q9D1E8); 1-acyl-sn-glycerol-3-phosphate acyltransferase epsilon (Agpat5, Q8CGN6); Phosphatidate cytidylyltransferase 2 (Cds2, Q99L43); Phosphatidate cytidylyltransferase 2 (Cds2, Q6NSU1); CDP-diacylglycerol--glycerol-3-phosphate 3-phosphatidyltransferase, mitochondrial (Pgs1, Q8BHF7); CDP-diacylglycerol--glycerol-3-phosphate 3-phosphatidyltransferase, mitochondrial (Pgs1, Q8R4R7); Phosphatidylglycerophosphatase and protein-tyrosine phosphatase 1 (Ptpmt1, Q66GT5); Phosphatidylglycerophosphatase and protein-tyrosine phosphatase 1 (Ptpmt1, Q9D622); Glycerol-3-phosphate acyltransferase; Cardiolipin synthase

Genes in the diagram
Gpam, Crls1

Metabolites
Anteisopentadecanoyl-CoA; CDP-DG(i-13:0/a-15:0); Coenzyme A; Cytidine monophosphate; Cytidine triphosphate; Dihydroxyacetone phosphate; Glycerol 3-phosphate; Hydrogen Ion; Isotridecanoyl-CoA; LysoPA(i-13:0/0:0); NAD; NADH; PA(i-13:0/a-15:0); PG(16:0/16:0); PGP(i-13:0/a-15:0); Phosphate; Pyrophosphate; Water

References
PMID 3027100, PMID 3755721, PMID 3015943, PMID 1721057, PMID 16682971, PMID 16141072